Vitamin B12 metabolism in Staphylococcus aureus CN79
Subsystem of AGORA2 Staphylococcus aureus CN79, a genome-scale metabolic model of Staphylococcus aureus CN79, version 2.01. It holds 11 reactions and 3 genes.

reaction | equation | compartment | EC | gene rule | PMID
CBIAT: Cobinamide adenyltransferase | ATP + Cobinamide + H+ <-> Adenosyl cobinamide + triphosphate(5-) | cytosol | 2.5.1.17 | - | -
ADOCBIK: Adenosyl cobinamide kinase | Adenosyl cobinamide + ATP -> Adenosyl cobinamide phosphate + ADP + H+ | cytosol | 2.7.1.156 | - | -
ACBIPGT: Adenosyl cobinamide phosphate guanyltransferase | Adenosyl cobinamide phosphate + GTP + H+ -> Adenosine-GDP-cobinamide + Diphosphate | cytosol | 2.7.1.156 | - | -
ADOCBLS: Adenosylcobalamin 5-phosphate synthase | Adenosine-GDP-cobinamide + N1-(alpha-D-ribosyl)-5,6-dimethylbenzimidazole -> Adenosylcobalamin + GMP + H+ | cytosol | 3.1.3.73 | - | -
CBLAT: cob(I)alamin adenosyltransferase | ATP + Cob(I)alamin + H+ <-> Adenosylcobalamin + triphosphate(5-) | cytosol | 2.5.1.17 | - | -
CPPPGO2: Oxygen Independent coproporphyrinogen-III oxidase | 2 S-Adenosyl-L-methionine + Coproporphyrinogen III -> 2 CO2 + 2 5-Deoxyadenosine + 2 L-methionine + Protoporphyrinogen IX | cytosol | 1.3.99.22 | - | -
RZ5PP: alpha-ribazole 5-phosphate phosphatase | N1-(5-Phospho-alpha-D-ribosyl)-5,6-dimethylbenzimidazole + H2O -> phosphate + N1-(alpha-D-ribosyl)-5,6-dimethylbenzimidazole | cytosol | 3.1.3.- | - | -
UPP3MT3: S adenosyl L methionine uroporphyrinogen III C methyltransferase | S-Adenosyl-L-methionine + Uroporphyrinogen III <-> S-Adenosyl-L-homocysteine + H+ + Precorrin 1 | cytosol | - | CN79_RS15750 | -
P1CM: S adenosyl L methionine precorrin 1 C methyltransferase | S-Adenosyl-L-methionine + Precorrin 1 <-> S-Adenosyl-L-homocysteine + dihydrosirohydrochlorin | cytosol | - | CN79_RS15750 | -
SHCHD2: sirohydrochlorin dehydrogenase (NAD) | dihydrosirohydrochlorin + NAD+ -> H+ + NADH + sirohydrochlorin | cytosol | 1.3.1.76, 2.1.1.107 | 1242970.3.2345_2.peg or 1242970.3.2580_1.peg | -
SHCHF: sirohydrochlorin ferrochelatase | Fe2+ + sirohydrochlorin -> 3 H+ + Siroheme | cytosol | 2.1.1.107, 1.3.1.76, 4.99.1.4 | - | -